Pyrimidine Deoxyribonucleosides Degradation (SMP0646200)

Organism: Dyadobacter beijingensis DSM 21582
Category: Metabolite Pathway / Metabolic
Propagated by homology from SMP0002075

Description
The degradation of deoxycytidine starts with deoxycytidine being introduced into the cytosol through either a nupG or nupC symporter. Once inside, it can can be degrade through water,a hydrogen ion and a deoxycytidien deaminsa resultin in the release of a ammonium and a a deoxyuridine. The deoxyuridine is then degraded through a uracil phosphorylase resulting in the release of a deoxyribose 1-phosphate and a uracil. The degradation of thymidine starts with thymidine being introduced into the cytosol through either a nupG or nupC symporter. Thymidine is then degrades through a phosphorylase resulting in the release of a thymine and a deoxyribose 1-phosphate.